KBase model GCF_000196315.1: One carbon pool by folate
Organism: Croceibacter atlanticus HTCC2559
6 reactions and 3 genes.
The model file names no subsystems; reactions are grouped by the subsystem or pathway that their identifiers have in BiGG, VMH, KEGG or MetaCyc, so a group may be only a fragment of its pathway.

- NADP + 5-10-Methylenetetrahydrofolate ⇌ NADPH + 5-10-Methenyltetrahydrofolate in the cytosol. 5,10-methylenetetrahydrofolate:NADP+ oxidoreductase (EC 1.5.1.5), encoded by CA2559_RS05940. KEGG R01220.
- H2O + 5-10-Methenyltetrahydrofolate ⇌ H+ + 10-Formyltetrahydrofolate in the cytosol. 5,10-Methenyltetrahydrofolate 5-hydrolase(decyclizing) (EC 3.5.4.9), encoded by CA2559_RS05940. KEGG R01655.
- ATP + 5-Formyltetrahydrofolate → ADP + Phosphate + 5-10-Methenyltetrahydrofolate in the cytosol. 5-Formyltetrahydrofolate cyclo-ligase (ADP-forming) (EC 6.3.3.2), encoded by CA2559_RS02485. KEGG R02301.
- NADP + Tetrahydrofolate ⇌ NADPH + H+ + Dihydrofolate in the cytosol. 5,6,7,8-Tetrahydrofolate:NADP+ oxidoreductase (EC 1.5.1.3), encoded by CA2559_RS13165. KEGG R00939.
- NADP + Dihydrofolate ⇌ NADPH + H+ + Folate in the cytosol. Dihydrofolate:NADP+ oxidoreductase (EC 1.5.1.3), encoded by CA2559_RS13165. KEGG R02236.
- NADH + H+ + 5-10-Methylenetetrahydrofolate → NAD + 5-Methyltetrahydrofolate in the cytosol. 5-methyltetrahydrofolate:NAD+ oxidoreductase (EC 1.5.1.20), no gene assigned. KEGG R07168.